One subsystem of GCA_042849935.1 (dienerlab/2026_strain_course), a genome-scale metabolic model of an organism or community that the file does not name: 3 reactions and 2 genes.

1. 3-oxoadipate:NAD+ oxidoreductase, EC 1.3.1.32
   H+ + NADH + Maleylacetate => NAD + 3-Oxoadipate  (cytosol)
   Genes: BAABZL010000001_1_3735 or BAABZL010000001_1_5798
   KEGG R02988; MetaNetX MNXR107871

2. 3-oxoadipate:NADP+ oxidoreductase, EC 1.3.1.32
   H+ + NADPH + Maleylacetate => NADP + 3-Oxoadipate  (cytosol)
   Genes: BAABZL010000001_1_3735 or BAABZL010000001_1_5798
   KEGG R02989; MetaNetX MNXR107872

3. maleylacetate reductase, EC 1.3.1.32
   H+ + NADH + 5-Methylmaleylacetate => NAD + 2-Methyl-3-oxoadipate  (cytosol)
   Genes: BAABZL010000001_1_3735 or BAABZL010000001_1_5798

Subsystem: 3,5-dichlorocatechol degradation